Nitrosococcus oceani ATCC 19707 (ModelSEED/ProjectNotebooks), a genome-scale metabolic model of Nitrosococcus oceani ATCC 19707: subsystems with one or two reactions
The model file names no subsystems; reactions are grouped by the subsystem or pathway that their identifiers have in BiGG, VMH, KEGG or MetaCyc, so a group may be only a fragment of its pathway.

Phosphonate and phosphinate metabolism
- Ciliatine + Pyruvate ⇌ Phosphonoacetaldehyde + L-Alanine in the cytosol. (2-Aminoethyl)phosphonate:pyruvate aminotransferase (EC 2.6.1.37), encoded by peg_1358.

L-lysine biosynthesis I
- Pyruvate + L-Aspartate4-semialdehyde → 2 H2O + Dihydrodipicolinate + H+ in the cytosol. L-Aspartate-4-semialdehyde hydro-lyase (adding pyruvate and (EC 4.2.1.52), encoded by peg_2144.

enterobacterial common antigen biosynthesis
- Undecaprenylphosphate + UDP-N-acetylglucosamine ⇌ Undecaprenyl diphospho N-acetyl-glucosamine + UMP in the cytosol. UDP-N-acetylglucosamine:undecaprenylphosphate N-acetylglucosamine -1-phosphate transferase (EC 2.7.8.33), encoded by peg_2007.

Tropane, piperidine and pyridine alkaloid biosynthesis
- 2-Aminoadipate 6-semialdehyde → H2O + delta1-Piperideine-6-L-carboxylate + H+ in the cytosol. 2-Aminoadipate 6-semialdehyde (EC 1.4.1.18), spontaneous (no gene).

rubber biosynthesis
- Isopentenyldiphosphate + Farnesyldiphosphate → trans,trans,cis-Geranylgeranyl diphosphate + PPi in the cytosol. Farnesyl diphosphate:Isopentenyl diphosphate farnesyl transferase (EC 2.5.1.-), encoded by peg_488.

Synthesis and degradation of ketone bodies
- HMG-CoA ⇌ Acetyl-CoA + Acetoacetate in the cytosol. (S)-3-Hydroxy-3-methylglutaryl-CoA acetoacetate-lyase (EC 4.1.3.4), encoded by peg_1516.

choline-O-sulfate degradation
- H2O + Choline sulfate → Sulfate + Choline + H+ in the cytosol. Choline sulfate sulfohydrolase (EC 3.1.6.6), encoded by peg_130.

Butanoate metabolism
- ATP + Acetoacetate + CoA + H+ → Acetoacetyl-CoA + PPi + AMP in the cytosol. Acetoacetate:CoA ligase (AMP-forming) (EC 6.2.1.16), encoded by peg_2490.

Tyrosine metabolism
- L-Tyrosine + H+ → Tyramine + CO2 in the cytosol. L-Tyrosine carboxy-lyase (EC 4.1.1.25, 4.1.1.28), encoded by peg_1901.

beta-Alanine metabolism
- H+ + L-Aspartate → beta-Alanine + CO2 in the cytosol. L-Aspartate 1-carboxy-lyase (EC 4.1.1.11, 4.1.1.15), encoded by peg_991.
- ATP + beta-Alanine + Pantoate → PAN + PPi + AMP in the cytosol. (R)-Pantoate:beta-alanine ligase (AMP-forming) (EC 6.3.2.1), encoded by peg_990.

Cyanoamino acid metabolism
- L-3-Cyanoalanine + L-Glutamate ⇌ H2O + gamma-Glutamyl-beta-cyanoalanine in the cytosol. (5-Glutamyl)-peptide:amino-acid 5-glutamyltransferase (EC 2.3.2.2), encoded by peg_51.

Galactose metabolism
- ATP + D-Tagatose 6-phosphate ⇌ ADP + D-Tagatose 1,6-biphosphate in the cytosol. ATP:D-tagatose-6-phosphate 1-phosphotransferase (EC 2.7.1.11, 2.7.1.144, 2.7.1.56), encoded by peg_1628.
- UDP-glucose ⇌ UDP-galactose in the cytosol. UDPglucose 4-epimerase (EC 5.1.3.2), encoded by peg_2793 or peg_2214 or peg_1579.

Lipid A-core biosynthesis (E. coli K-12)
- kdo2-lipid a + ADP-L-glycero-D-manno-heptose ⇌ heptosyl-kdo2-lipidA + ADP in the cytosol. heptosyltransferase I (LPS core synthesis) (EC 2.4.-.-), encoded by INITIAL.
- heptosyl-kdo2-lipidA + ADP-L-glycero-D-manno-heptose ⇌ heptosyl-heptosyl-kdo2-lipidA + ADP in the cytosol. heptosyltransferase II (LPS core synthesis) (EC 2.-.-.-), encoded by peg_959 or peg_889.

ophiobolin F biosynthesis
- Geranylgeranyl diphosphate + Isopentenyldiphosphate → pendp + PPi in the cytosol. GGTT (EC 2.5.1.81), encoded by peg_2915 or peg_2051 or peg_2480.

glycerol-3-phosphate to cytochrome bo oxidase electron transfer
- Ubiquinone-8 + Glycerol-3-phosphate → Ubiquinol-8 + Glycerone-phosphate in the cytosol. glycerol-3-phosphate dehydrogenase (ubiquinone-8) (EC 1.1.5.3, 1.1.99.5), encoded by peg_2614.
- Glycerol-3-phosphate + 2-Demethylmenaquinone 8 → 2-Demethylmenaquinol 8 + Glycerone-phosphate in the cytosol. glycerol-3-phosphate dehydrogenase (demethylmenaquinone-8) (EC 1.1.5.3, 1.1.99.5), encoded by peg_2614.

superpathway of histidine, purine, and pyrimidine biosynthesis
- Ubiquinone-8 + S-Dihydroorotate → Ubiquinol-8 + Orotate in the cytosol. dihydoorotic acid dehydrogenase (quinone8) (EC 1.3.3.1, 1.3.5.2), encoded by peg_454 and peg_1332.

trehalose biosynthesis I
- UDP-glucose + D-glucose-6-phosphate ⇌ UDP + Trehalose 6-phosphate in the cytosol. UDPglucose:D-glucose-6-phosphate 1-alpha-D-glucosyltransferase (EC 2.4.1.15), encoded by peg_2697.

pentose phosphate pathway (oxidative branch) I
- NADP + D-glucose-6-phosphate ⇌ H+ + 6-phospho-D-glucono-1-5-lactone + NADPH in the cytosol. D-Glucose-6-phosphate:NADP+ 1-oxoreductase (EC 1.1.1.363, 1.1.1.49), encoded by peg_2563.

Sulfur metabolism
- 3-phosphoadenylylsulfate + trdrd → Adenosine 3-5-bisphosphate + Sulfite + trdox in the cytosol. adenosine 3',5'-bisphosphate,sulfite:oxidized-thioredoxin oxidoreductase (EC 1.8.4.8), encoded by peg_1530.
- Sulfite + 4 H+ + 3 NADPH → 3 H2O + H2S + 3 NADP in the cytosol. hydrogen-sulfide:NADP+ oxidoreductase (EC 1.8.1.2, 1.8.2.2), encoded by peg_1350 and peg_1349.

pyruvate fermentation to hexanol (engineered)
- NADH + (2E)-Hexenoyl-CoA + H+ → NAD + Hexanoyl-CoA in the cytosol. acyl-CoA dehydrogenase (hexanoyl-CoA) (EC 1.3.1.44), encoded by peg_2861.

Pentose and glucuronate interconversions
- Glucose-1-phosphate + UTP ⇌ UDP-glucose + PPi in the cytosol. UTP:alpha-D-glucose-1-phosphate uridylyltransferase (EC 2.7.7.9), encoded by peg_1520.
- H2O + 2 NAD + UDP-glucose ⇌ 2 NADH + UDPglucuronate + 3 H+ in the cytosol. UDPglucose:NAD+ oxidoreductase (EC 1.1.1.22), encoded by peg_2477.

aerobic respiration I (cytochrome c)
- Ubiquinone-8 + Succinate ⇌ Ubiquinol-8 + Fumarate in the cytosol. succinate dehydrogenase (irreversible) (EC 1.3.5.1, 1.3.99.1), encoded by peg_2001 and peg_2004 and peg_2003 and peg_2002.

superoxide radicals degradation
- 2 O2- → O2 + H2O2 in the cytosol. Superoxide:superoxide oxidoreductase (EC 1.15.1.1), encoded by peg_1822.

long-chain fatty acid activation
- ATP + CoA + H+ + ocdca → strcoa + PPi + AMP in the cytosol. fatty-acid--CoA ligase (octadecanoate) (EC 6.2.1.3), encoded by peg_2120 or peg_586.
- ATP + Myristic acid + CoA + H+ → Myristoyl-CoA + PPi + AMP in the cytosol. fatty-acid--CoA ligase (tetradecanoate) (EC 6.2.1.3), encoded by peg_2120 or peg_586.

superpathway of phospholipid biosynthesis I (bacteria)
- Glycerol-3-phosphate + strcoa → 1-octadecanoyl-sn-glycerol 3-phosphate + CoA in the cytosol. stearoyl-glycerol-3-phosphate O-acyltransferase (EC 2.3.1.15), encoded by peg_2630 and peg_117.

Inositol phosphate metabolism
- H2O + Inositol 1-phosphate → L-Inositol + H+ + Phosphate in the cytosol. myo-Inositol 1-phosphate phosphahydrolase (EC 3.1.3.25), encoded by peg_908 or peg_1468.
- H2O + Inositol 4-phosphate → L-Inositol + H+ + Phosphate in the cytosol. myo-Inositol 4-phosphate phosphahydrolase (EC 3.1.3.25), encoded by peg_908 or peg_1468.

superpathway of (Kdo)2-lipid A biosynthesis
- D-Arabinose5-phosphate ⇌ D-Ribulose5-phosphate in the cytosol. D-Arabinose-5-phosphate ketol-isomerase (EC 5.3.1.13), encoded by peg_2936.

superpathway of chorismate metabolism
- H2O + GTP → 7,8-Dihydroneopterin 3'-triphosphate + H+ + Formate in the cytosol. GTP 7,8-8,9-dihydrolase (EC 3.5.4.16), encoded by peg_2482 or peg_1428.

Carbon fixation pathways in prokaryotes
- Succinate + FAD ⇌ FADH2 + Fumarate in the cytosol. Succinate:(acceptor) oxidoreductase (EC 1.3.99.1), encoded by peg_2001 and peg_2004 and peg_2003 and peg_2002.

Tryptophan metabolism
- O2 + L-Tryptophan → N-Formylkynurenine in the cytosol. L-tryptophan:oxygen 2,3-oxidoreductase (decyclizing) (EC 1.13.11.11, 1.13.11.52), encoded by peg_2735.
- L-Tryptophan + H+ → CO2 + Tryptamine in the cytosol. L-Tryptophan decarboxy-lyase (EC 4.1.1.105, 4.1.1.28), encoded by peg_1901.

Taurine and hypotaurine metabolism
- ATP + H+ + Acetate ⇌ Acetylphosphate + ADP in the cytosol. ATP:acetate phosphotransferase (EC 2.7.2.1, 2.7.2.15), encoded by peg_2695.

sedoheptulose bisphosphate bypass
- ATP + Sedoheptulose7-phosphate ⇌ Sedoheptulose 1,7-bisphosphate + ADP in the cytosol. ATP:Sedoheptulose 7-phosphate 1-phosphotransferase (EC 2.7.1.11), encoded by peg_1628.

ATP biosynthesis
- ADP [cytosol] + 4 H+ [extracellular space] + Phosphate [cytosol] ⇌ ATP [cytosol] + H2O [cytosol] + 3 H+ [cytosol]. ATP synthase (four protons for one ATP) (EC 3.6.3.14, 7.1.2.2), encoded by peg_2188 and peg_2287 and peg_2187 and peg_2186 and peg_2185 and peg_2189 and peg_2191 and peg_2190.

(aminomethyl)phosphonate degradation
- H2O + PPi → 2 H+ + 2 Phosphate in the cytosol. Pyrophosphate phosphohydrolase (EC 3.6.1.1), encoded by peg_314.

aminopropanol phosphate biosynthesis II
- L-2-Amino-acetoacetate + H+ → Aminoacetone + CO2 in the cytosol. L-2-amino-3-oxobutanoate decarboxylation (spontaneous), spontaneous (no gene).

D-Glutamine and D-glutamate metabolism
- ATP + L-Alanine + UDP-MurNAc → ADP + UDP-N-acetylmuramoyl-L-alanine + H+ + Phosphate in the cytosol. UDP-N-acetylmuramate:L-alanine ligase (ADP-forming) (EC 6.3.2.8), encoded by peg_1642.
- ATP + UDP-N-acetylmuramoyl-L-alanine + D-Glutamate → ADP + UDP-N-acetylmuramoyl-L-alanyl-D-glutamate + H+ + Phosphate in the cytosol. UDP-N-acetylmuramoyl-L-alanine:D-glutamate ligase(ADP-forming) (EC 6.3.2.9), encoded by peg_1645.